One subsystem of synechocystis (wbryant/incognito), a genome-scale metabolic model of Synechocystis sp. PCC 6803: 9 reactions and 11 genes.

- Succinate + Flavin adenine dinucleotide oxidized ⇌ Flavin adenine dinucleotide reduced + Fumarate in the cytosol. Succinate dehydrogenase (EC 1.3.99.1), encoded by slr1233 and sll0823 and sll1625.
- H2O + Fumarate ⇌ L-Malate in the cytosol. fumarase (EC 4.2.1.2), encoded by slr0018.
- Nicotinamide adenine dinucleotide + L-Malate ⇌ H+ + Nicotinamide adenine dinucleotide - reduced + Oxaloacetate in the cytosol. malate dehydrogenase (EC 1.1.1.37), encoded by sll0891.
- H2O + Acetyl-CoA + Oxaloacetate → H+ + Coenzyme A + Citrate in the cytosol. citrate synthase (EC 2.3.3.1), encoded by sll0401.
- Citrate ⇌ H2O + cis-Aconitate in the cytosol. ACONT1 (EC 4.2.1.3), encoded by slr0665.
- cis-Aconitate + H2O ⇌ Isocitrate in the cytosol. ACONT2 (EC 4.2.1.3), encoded by slr0665.
- Nicotinamide adenine dinucleotide phosphate + Isocitrate → CO2 + Nicotinamide adenine dinucleotide phosphate - reduced + 2-Oxoglutarate in the cytosol. isocitrate dehydrogenase (NADP) (EC 1.1.1.42), encoded by slr1289.
- 2-Oxoglutarate + H+ → CO2 + Succinic semialdehyde in the cytosol. 2 oxoglutarate decarboxylase (EC 4.1.1.71), encoded by sll0603.
- ATP + Coenzyme A + Succinate ⇌ ADP + Phosphate + Succinyl-CoA in the cytosol. succinyl-CoA synthetase (ADP-forming) (EC 6.2.1.5), encoded by sll1023 and sll1557.

Subsystem: Citrate cycle (TCA cycle)